Nucleotide metabolism - Bacillus sp. SDLI1
KEGG pathway bacs01232
Organism: Bacillus sp. SDLI1 (Prokaryotes > Bacteria > Bacilli > Bacillus)
Derived from the reference map by orthology, which does not show that the pathway is active here.
Class: Pathway map

Deoxyribonucleotide biosynthesis, ADP/GDP/CDP/UDP => dATP/dGTP/dCTP/dUTP (module M00053, complete in this genome)
1. ADP => dADP. dADP + Thioredoxin disulfide + H2O <=> Thioredoxin + ADP (R02017, EC 1.17.4.1). Catalysed by ribonucleoside-diphosphate reductase alpha chain: AUL54_00110, AUL54_01905; ribonucleoside-diphosphate reductase beta chain: AUL54_00130, AUL54_01900.
2. dADP <=> dATP. ATP + dADP <=> ADP + dATP (R01137, EC 2.7.4.6). Catalysed by nucleoside-diphosphate kinase: AUL54_19375.
3. New starting compound: GDP => dGDP. dGDP + Thioredoxin disulfide + H2O <=> GDP + Thioredoxin (R02019, EC 1.17.4.1). Catalysed by ribonucleoside-diphosphate reductase alpha chain: AUL54_00110, AUL54_01905; ribonucleoside-diphosphate reductase beta chain: AUL54_00130, AUL54_01900.
4. dGDP <=> dGTP. ATP + dGDP <=> ADP + dGTP (R01857, EC 2.7.4.6). Catalysed by nucleoside-diphosphate kinase: AUL54_19375.
5. New starting compound: CDP => dCDP. dCDP + Thioredoxin disulfide + H2O <=> Thioredoxin + CDP (R02024, EC 1.17.4.1). Catalysed by ribonucleoside-diphosphate reductase alpha chain: AUL54_00110, AUL54_01905; ribonucleoside-diphosphate reductase beta chain: AUL54_00130, AUL54_01900.
6. dCDP <=> dCTP. ATP + dCDP <=> ADP + dCTP (R02326, EC 2.7.4.6). Catalysed by nucleoside-diphosphate kinase: AUL54_19375.
7. New starting compound: UDP <=> dUDP. dUDP + Thioredoxin disulfide + H2O <=> Thioredoxin + UDP (R02018, EC 1.17.4.1). Catalysed by ribonucleoside-diphosphate reductase alpha chain: AUL54_00110, AUL54_01905; ribonucleoside-diphosphate reductase beta chain: AUL54_00130, AUL54_01900.
8. dUDP <=> dUTP. ATP + dUDP <=> ADP + dUTP (R02331, EC 2.7.4.6). Catalysed by nucleoside-diphosphate kinase: AUL54_19375.

Pyrimidine deoxyribonucleotide biosynthesis, UDP => dTTP (module M00938, complete in this genome)
1. UDP <=> dUDP. Reaction R02018 (AUL54_00110, AUL54_01905, AUL54_00130, AUL54_01900), as in step 7 of module M00053.
2. dUDP <=> dUTP. Reaction R02331 (AUL54_19375), as in step 8 of module M00053.
3. dUTP => dUMP. dUTP + H2O <=> dUMP + Diphosphate (R02100, EC 3.6.1.23). Catalysed by dUTP diphosphatase: AUL54_00145, AUL54_01715.
4. dUMP => dTMP. dUMP + 5,10-Methylenetetrahydrofolate <=> Dihydrofolate + dTMP (R02101, EC 2.1.1.45). Catalysed by thymidylate synthase: AUL54_00165, AUL54_00400.
5. dTMP => dTDP. ATP + dTMP <=> ADP + dTDP (R02094, EC 2.7.4.9). Catalysed by dTMP kinase: AUL54_10560.
6. dTDP <=> dTTP. ATP + dTDP <=> ADP + dTTP (R02093, EC 2.7.4.6). Catalysed by nucleoside-diphosphate kinase: AUL54_19375.

Guanine ribonucleotide biosynthesis, IMP => GDP,GTP (module M00050, complete in this genome)
1. IMP => Xanthosine 5'-phosphate. IMP + NAD+ + H2O <=> Xanthosine 5'-phosphate + NADH + H+ (R01130, EC 1.1.1.205). Catalysed by IMP dehydrogenase: AUL54_10700.
2. Xanthosine 5'-phosphate => GMP. ATP + Xanthosine 5'-phosphate + Ammonia <=> AMP + Diphosphate + GMP (R01230, EC 6.3.5.2). Catalysed by GMP synthase (glutamine-hydrolysing): AUL54_07415. Alternatively: ATP + Xanthosine 5'-phosphate + L-Glutamine + H2O <=> AMP + Diphosphate + GMP + L-Glutamate (R01231, EC 6.3.5.2). Catalysed by GMP synthase (glutamine-hydrolysing): AUL54_07415.
3. GMP <=> GDP. ATP + GMP <=> ADP + GDP (R00332, EC 2.7.4.8). Catalysed by guanylate kinase: AUL54_02785.
4. GDP <=> GTP. ATP + GDP <=> ADP + GTP (R00330, EC 2.7.4.6). Catalysed by nucleoside-diphosphate kinase: AUL54_19375.

Pyrimidine ribonucleotide biosynthesis, UMP => UDP/UTP,CDP/CTP (module M00052, complete in this genome)
1. UMP <=> UDP. ATP + UMP <=> ADP + UDP (R00158, EC 2.7.4.22). Catalysed by uridylate kinase: pyrH (AUL54_02365).
2. UDP <=> UTP. ATP + UDP <=> ADP + UTP (R00156, EC 2.7.4.6). Catalysed by nucleoside-diphosphate kinase: AUL54_19375.
3. UTP => CTP. ATP + UTP + Ammonia <=> ADP + Orthophosphate + CTP (R00571, EC 6.3.4.2). Catalysed by CTP synthase: AUL54_12490. Alternatively: ATP + UTP + L-Glutamine + H2O <=> ADP + Orthophosphate + CTP + L-Glutamate (R00573, EC 6.3.4.2). Catalysed by CTP synthase: AUL54_12490.
4. CTP <=> CDP. ATP + CDP <=> ADP + CTP (R00570, EC 2.7.4.6). Catalysed by nucleoside-diphosphate kinase: AUL54_19375.

Adenine ribonucleotide biosynthesis, IMP => ADP,ATP (module M00049, complete in this genome)
1. IMP => N6-(1,2-Dicarboxyethyl)-AMP. GTP + IMP + L-Aspartate <=> GDP + Orthophosphate + N6-(1,2-Dicarboxyethyl)-AMP (R01135, EC 6.3.4.4). Catalysed by adenylosuccinate synthase: AUL54_11100.
2. N6-(1,2-Dicarboxyethyl)-AMP => AMP. N6-(1,2-Dicarboxyethyl)-AMP <=> Fumarate + AMP (R01083, EC 4.3.2.2). Catalysed by adenylosuccinate lyase: AUL54_07365.
3. AMP <=> ADP. ATP + AMP <=> 2 ADP (R00127, EC 2.7.4.3). Catalysed by adenylate kinase: AUL54_09935.
4. ADP <=> ATP. ATP + NDP <=> ADP + Nucleoside triphosphate (R00331, EC 2.7.4.6). Catalysed by nucleoside-diphosphate kinase: AUL54_19375.

Adenine ribonucleotide degradation, AMP => Urate (module M00958, partly present)
1. AMP => IMP. Reaction R00181. No gene is listed for this step.
2. IMP => Inosine. IMP + H2O <=> Inosine + Orthophosphate (R01126, EC 3.1.3.5). Catalysed by 5'-nucleotidase: AUL54_05885, AUL54_14980; 2',3'-cyclic-nucleotide 2'-phosphodiesterase / 3'-nucleotidase / 5'-nucleotidase: cpdB (AUL54_06860).
3. From the substrate of step 1: AMP => Adenosine. AMP + H2O <=> Adenosine + Orthophosphate (R00183, EC 3.1.3.5). Catalysed by 5'-nucleotidase: AUL54_05885, AUL54_14980; 2',3'-cyclic-nucleotide 2'-phosphodiesterase / 3'-nucleotidase / 5'-nucleotidase: cpdB.
4. Adenosine => Inosine. Adenosine + H2O <=> Inosine + Ammonia (R01560, EC 3.5.4.4). Catalysed by purine-nucleoside/S-methyl-5'-thioadenosine phosphorylase / adenosine deaminase: AUL54_02945.
5. Inosine <=> Hypoxanthine. Inosine + Orthophosphate <=> Hypoxanthine + alpha-D-Ribose 1-phosphate (R01863, EC 2.4.2.1). Catalysed by purine-nucleoside phosphorylase: AUL54_19030; purine-nucleoside phosphorylase: AUL54_00675; purine-nucleoside/S-methyl-5'-thioadenosine phosphorylase / adenosine deaminase: AUL54_02945.
6. Hypoxanthine => Xanthine. Hypoxanthine + NAD+ + H2O <=> Xanthine + NADH + H+ (R01768, EC 1.17.1.4). Catalysed by xanthine dehydrogenase molybdenum-binding subunit: AUL54_14920.
7. Xanthine => Urate. Xanthine + NAD+ + H2O <=> Urate + NADH + H+ (R02103, EC 1.17.1.4). Catalysed by xanthine dehydrogenase molybdenum-binding subunit: AUL54_14920.

Guanine ribonucleotide degradation, GMP => Urate (module M00959, partly present)
1. GMP => Guanosine. GMP + H2O <=> Guanosine + Orthophosphate (R01227, EC 3.1.3.5). Catalysed by 5'-nucleotidase: AUL54_05885, AUL54_14980; 2',3'-cyclic-nucleotide 2'-phosphodiesterase / 3'-nucleotidase / 5'-nucleotidase: cpdB.
2. Guanosine <=> Guanine. Guanosine + Orthophosphate <=> Guanine + alpha-D-Ribose 1-phosphate (R02147, EC 2.4.2.1). Catalysed by purine-nucleoside phosphorylase: AUL54_19030; purine-nucleoside phosphorylase: AUL54_00675; purine-nucleoside/S-methyl-5'-thioadenosine phosphorylase / adenosine deaminase: AUL54_02945.
3. Guanine => Xanthine. Guanine + H2O <=> Xanthine + Ammonia (R01676, EC 3.5.4.3). Catalysed by guanine deaminase: AUL54_04025.
4. Xanthine => Urate. Reaction R02103 (AUL54_14920), as in step 7 of module M00958.

Further reactions
* Adenine <=> AMP. AMP + Diphosphate <=> Adenine + 5-Phospho-alpha-D-ribose 1-diphosphate (R00190, EC 2.4.2.7). Catalysed by adenine phosphoribosyltransferase: AUL54_17455.
* Adenine => Hypoxanthine. Adenine + H2O <=> Hypoxanthine + Ammonia (R01244, EC 3.5.4.2). Catalysed by adenine deaminase: AUL54_03410, AUL54_07310.
* Hypoxanthine => IMP. IMP + Diphosphate <=> Hypoxanthine + 5-Phospho-alpha-D-ribose 1-diphosphate (R01132, EC 2.4.2.8). Catalysed by hypoxanthine phosphoribosyltransferase: AUL54_10350.
* GMP => IMP. IMP + Ammonia + NADP+ <=> GMP + NADPH + H+ (R01134, EC 1.7.1.7). Catalysed by GMP reductase: AUL54_15120.
* Deoxyguanosine => dGMP. ATP + Deoxyguanosine <=> ADP + dGMP (R01967, EC 2.7.1.113). Catalysed by deoxyguanosine kinase: AUL54_10660.
* dGMP => Deoxyguanosine. dGMP + H2O <=> Deoxyguanosine + Orthophosphate (R01968, EC 3.1.3.5). Catalysed by 5'-nucleotidase: AUL54_05885, AUL54_14980; 2',3'-cyclic-nucleotide 2'-phosphodiesterase / 3'-nucleotidase / 5'-nucleotidase: cpdB.
* Deoxyguanosine <=> Guanine. Deoxyguanosine + Orthophosphate <=> Guanine + 2-Deoxy-D-ribose 1-phosphate (R01969, EC 2.4.2.1). Catalysed by purine-nucleoside phosphorylase: AUL54_19030; purine-nucleoside phosphorylase: AUL54_00675.
* Guanine => GMP. GMP + Diphosphate <=> Guanine + 5-Phospho-alpha-D-ribose 1-diphosphate (R01229, EC 2.4.2.22, 2.4.2.8). Catalysed by hypoxanthine phosphoribosyltransferase: AUL54_10350; xanthine phosphoribosyltransferase: AUL54_19675.
* dGMP <=> dGDP. ATP + dGMP <=> ADP + dGDP (R02090, EC 2.7.4.8). Catalysed by guanylate kinase: AUL54_02785.
* Uracil => UMP. UMP + Diphosphate <=> Uracil + 5-Phospho-alpha-D-ribose 1-diphosphate (R00966, EC 2.4.2.9). Catalysed by uracil phosphoribosyltransferase: upp (AUL54_12625); pyrimidine operon attenuation protein / uracil phosphoribosyltransferase: AUL54_02895.
* UMP => Uridine. UMP + H2O <=> Uridine + Orthophosphate (R00963, EC 3.1.3.5). Catalysed by 5'-nucleotidase: AUL54_05885, AUL54_14980; 2',3'-cyclic-nucleotide 2'-phosphodiesterase / 3'-nucleotidase / 5'-nucleotidase: cpdB.
* Uridine => UMP. ATP + Uridine <=> ADP + UMP (R00964, EC 2.7.1.48). Catalysed by uridine kinase: AUL54_17600.
* Uridine => UMP. GTP + Uridine <=> GDP + UMP (R00968, EC 2.7.1.48). Catalysed by uridine kinase: AUL54_17600.
* Uridine <=> Uracil. Uridine + Orthophosphate <=> Uracil + alpha-D-Ribose 1-phosphate (R01876, EC 2.4.2.2). Catalysed by pyrimidine-nucleoside phosphorylase: deoA (AUL54_11515).
* CMP => Cytidine. CMP + H2O <=> Cytidine + Orthophosphate (R00511, EC 3.1.3.5). Catalysed by 5'-nucleotidase: AUL54_05885, AUL54_14980; 2',3'-cyclic-nucleotide 2'-phosphodiesterase / 3'-nucleotidase / 5'-nucleotidase: cpdB.
* Cytidine => CMP. ATP + Cytidine <=> ADP + CMP (R00513, EC 2.7.1.48). Catalysed by uridine kinase: AUL54_17600.
* CMP <=> CDP. ATP + CMP <=> ADP + CDP (R00512, EC 2.7.4.25). Catalysed by CMP/dCMP kinase: AUL54_19300.
* Cytidine => CMP. GTP + Cytidine <=> GDP + CMP (R00517, EC 2.7.1.48). Catalysed by uridine kinase: AUL54_17600.
* Cytidine => Uridine. Cytidine + H2O <=> Uridine + Ammonia (R01878, EC 3.5.4.5). Catalysed by cytidine deaminase: AUL54_18060.
* Cytidine <=> Cytosine. Cytidine + Orthophosphate <=> Cytosine + alpha-D-Ribose 1-phosphate (R02296, EC 2.4.2.2). Catalysed by pyrimidine-nucleoside phosphorylase: deoA.
* dCMP => dUMP. dCMP + H2O <=> dUMP + Ammonia (R01663, EC 3.5.4.12). Catalysed by dCMP deaminase: AUL54_17920.
* dUMP => dUDP. ATP + dUMP <=> ADP + dUDP (R02098, EC 2.7.4.9). Catalysed by dTMP kinase: AUL54_10560.
* dUMP => Deoxyuridine. dUMP + H2O <=> Deoxyuridine + Orthophosphate (R02102, EC 3.1.3.5). Catalysed by 5'-nucleotidase: AUL54_05885, AUL54_14980; 2',3'-cyclic-nucleotide 2'-phosphodiesterase / 3'-nucleotidase / 5'-nucleotidase: cpdB.
* Deoxyuridine => dUMP. ATP + Deoxyuridine <=> ADP + dUMP (R02099, EC 2.7.1.21). Catalysed by thymidine kinase: AUL54_12540.
* dCMP => Deoxycytidine. dCMP + H2O <=> Deoxycytidine + Orthophosphate (R01664, EC 3.1.3.5). Catalysed by 5'-nucleotidase: AUL54_05885, AUL54_14980; 2',3'-cyclic-nucleotide 2'-phosphodiesterase / 3'-nucleotidase / 5'-nucleotidase: cpdB.
* Deoxycytidine => dCMP. ATP + Deoxycytidine <=> ADP + dCMP (R01666, EC 2.7.1.74). Catalysed by deoxyadenosine/deoxycytidine kinase: AUL54_10665.
* dCMP <=> dCDP. ATP + dCMP <=> ADP + dCDP (R01665, EC 2.7.4.25). Catalysed by CMP/dCMP kinase: AUL54_19300.
* Deoxycytidine => Deoxyuridine. Deoxycytidine + H2O <=> Deoxyuridine + Ammonia (R02485, EC 3.5.4.5). Catalysed by cytidine deaminase: AUL54_18060.
* dTMP => Thymidine. dTMP + H2O <=> Thymidine + Orthophosphate (R01569, EC 3.1.3.5). Catalysed by 5'-nucleotidase: AUL54_05885, AUL54_14980; 2',3'-cyclic-nucleotide 2'-phosphodiesterase / 3'-nucleotidase / 5'-nucleotidase: cpdB.
* Thymidine => dTMP. ATP + Thymidine <=> ADP + dTMP (R01567, EC 2.7.1.21). Catalysed by thymidine kinase: AUL54_12540.
* Thymidine <=> Thymine. Thymidine + Orthophosphate <=> Thymine + 2-Deoxy-D-ribose 1-phosphate (R01570, EC 2.4.2.2). Catalysed by pyrimidine-nucleoside phosphorylase: deoA.
* dTTP => dTMP. dTTP + H2O <=> dTMP + Diphosphate (R11323, EC 3.6.1.-). Catalysed by nucleoside triphosphate pyrophosphatase: AUL54_17265.
* Adenosine <=> Adenine. Adenosine + Orthophosphate <=> Adenine + alpha-D-Ribose 1-phosphate (R01561, EC 2.4.2.1). Catalysed by purine-nucleoside phosphorylase: AUL54_19030; purine-nucleoside phosphorylase: AUL54_00675; purine-nucleoside/S-methyl-5'-thioadenosine phosphorylase / adenosine deaminase: AUL54_02945.
* Xanthine => Xanthosine 5'-phosphate. Xanthosine 5'-phosphate + Diphosphate <=> Xanthine + 5-Phospho-alpha-D-ribose 1-diphosphate (R02142, EC 2.4.2.22, 2.4.2.8). Catalysed by hypoxanthine phosphoribosyltransferase: AUL54_10350; xanthine phosphoribosyltransferase: AUL54_19675.
* Xanthosine 5'-phosphate => Xanthosine. Xanthosine 5'-phosphate + H2O <=> Xanthosine + Orthophosphate (R02719, EC 3.1.3.5). Catalysed by 5'-nucleotidase: AUL54_05885, AUL54_14980; 2',3'-cyclic-nucleotide 2'-phosphodiesterase / 3'-nucleotidase / 5'-nucleotidase: cpdB.
* Xanthosine <=> Xanthine. Xanthosine + Orthophosphate <=> Xanthine + alpha-D-Ribose 1-phosphate (R02297, EC 2.4.2.1). Catalysed by purine-nucleoside phosphorylase: AUL54_19030; purine-nucleoside phosphorylase: AUL54_00675.
* UTP => UMP. UTP + H2O <=> UMP + Diphosphate (R00662, EC 3.6.1.-). Catalysed by nucleoside triphosphate pyrophosphatase: AUL54_17265.
* CTP => CMP. CTP + H2O <=> CMP + Diphosphate (R00515, EC 3.6.1.-). Catalysed by nucleoside triphosphate pyrophosphatase: AUL54_17265.
* XTP => Xanthosine 5'-phosphate. XTP + H2O <=> Xanthosine 5'-phosphate + Diphosphate (R02720, EC 3.6.1.66). Catalysed by XTP/dITP diphosphohydrolase: AUL54_17060.
* dIDP <=> dITP. ATP + dIDP <=> ADP + dITP (R03530, EC 2.7.4.6). Catalysed by nucleoside-diphosphate kinase: AUL54_19375.
* dITP => 2'-Deoxyinosine 5'-phosphate. dITP + H2O <=> 2'-Deoxyinosine 5'-phosphate + Diphosphate (R03531, EC 3.6.1.66). Catalysed by XTP/dITP diphosphohydrolase: AUL54_17060.
* 2'-Deoxyinosine 5'-phosphate => Deoxyinosine. 2'-Deoxyinosine 5'-phosphate + H2O <=> Deoxyinosine + Orthophosphate (R12958, EC 3.1.3.5). Catalysed by 5'-nucleotidase: AUL54_05885, AUL54_14980; 2',3'-cyclic-nucleotide 2'-phosphodiesterase / 3'-nucleotidase / 5'-nucleotidase: cpdB.
* Deoxyinosine <=> Hypoxanthine. Deoxyinosine + Orthophosphate <=> Hypoxanthine + 2-Deoxy-D-ribose 1-phosphate (R02748, EC 2.4.2.1). Catalysed by purine-nucleoside phosphorylase: AUL54_19030; purine-nucleoside phosphorylase: AUL54_00675.
* IDP <=> ITP. ATP + IDP <=> ADP + ITP (R00722, EC 2.7.4.6). Catalysed by nucleoside-diphosphate kinase: AUL54_19375.
* dAMP <=> dADP. ATP + dAMP <=> ADP + dADP (R01547, EC 2.7.4.3). Catalysed by adenylate kinase: AUL54_09935.
* dAMP => Deoxyadenosine. dAMP + H2O <=> Deoxyadenosine + Orthophosphate (R02088, EC 3.1.3.5). Catalysed by 5'-nucleotidase: AUL54_05885, AUL54_14980; 2',3'-cyclic-nucleotide 2'-phosphodiesterase / 3'-nucleotidase / 5'-nucleotidase: cpdB.
* Deoxyadenosine => dAMP. ATP + Deoxyadenosine <=> ADP + dAMP (R02089, EC 2.7.1.76). Catalysed by deoxyadenosine/deoxycytidine kinase: AUL54_10665.
* Deoxyadenosine <=> Adenine. Deoxyadenosine + Orthophosphate <=> Adenine + 2-Deoxy-D-ribose 1-phosphate (R02557, EC 2.4.2.1). Catalysed by purine-nucleoside phosphorylase: AUL54_19030; purine-nucleoside phosphorylase: AUL54_00675.

Modules complete in this genome
* Adenine ribonucleotide biosynthesis, IMP => ADP,ATP (M00049)
* Guanine ribonucleotide biosynthesis, IMP => GDP,GTP (M00050)
* Pyrimidine ribonucleotide biosynthesis, UMP => UDP/UTP,CDP/CTP (M00052)
* Deoxyribonucleotide biosynthesis, ADP/GDP/CDP/UDP => dATP/dGTP/dCTP/dUTP (M00053)
* Pyrimidine deoxyribonucleotide biosynthesis, UDP => dTTP (M00938)
